One subsystem of SRR9220559.asm1 (Gibbons-Lab/2021_microbiome_course_data), a genome-scale metabolic model of an organism or community that the file does not name: 11 reactions and 9 genes.
The model file names no subsystems; reactions are grouped by the subsystem or pathway that their identifiers have in BiGG, VMH, KEGG or MetaCyc, so a group may be only a fragment of its pathway.

reaction | equation | compartment | EC | gene rule | PMID
Salicin 6-phosphate glucohydrolase | H2O + Salicin 6-phosphate <=> 2-(Hydroxymethyl)phenol + Beta D glucose 6 phosphate | cytosol | - | k141_141_38 | -
Acylphosphatase (2) | Acetyl phosphate + H2O => Acetate + H+ + Phosphate | cytosol | - | k141_18_60 | -
Acetyl-CoA synthetase | Acetate + ATP + CoA => Acetyl-CoA + AMP + Diphosphate | cytosol | - | k141_180_63 | -
Isocitrate:NADP+ oxidoreductase (decarboxylating) | Isocitrate + NADP+ <=> H+ + NADPH + Oxalosuccinate | cytosol | - | k141_229_72 | -
Oxalosuccinate carboxy-lyase (2-oxoglutarate-forming) | H+ + Oxalosuccinate => 2-Oxoglutarate + CO2 | cytosol | - | k141_229_72 | -
Lactate-quinone oxidoreductase | L-Lactate + Menaquinone 7 => Menaquinol 7 + Pyruvate | cytosol | - | k141_127_65 | -
Pyruvate:menaquinone oxidoreductase | H2O + Menaquinone 7 + Pyruvate => Acetate + CO2 + Menaquinol 7 | cytosol | - | k141_38_37 | -
Malate dehydrogenase (menaquinone 7 as acceptor) | L-Malate + Menaquinone 7 => Menaquinol 7 + Oxaloacetate | cytosol | - | k141_127_65 | -
Phosphofructokinase (s7p) | ATP + Sedoheptulose 7-phosphate => ADP + Sedoheptulose 1,7-bisphosphate + H+ | cytosol | - | k141_137_52 | -
Glyceraldehyde-3-phosphate dehydrogenase | Glyceraldehyde 3-phosphate + NAD+ + Phosphate => 3-Phospho-D-glyceroyl phosphate + NADH + H+ | cytosol | - | k141_62_29 | -
Glyceraldehyde-3-phosphate dehydrogenase (NADP) | 3-Phospho-D-glyceroyl phosphate + NADPH + H+ => Glyceraldehyde 3-phosphate + NADP+ + Phosphate | cytosol | - | k141_141_65 | -

Genes: k141_141_38, k141_180_63, k141_18_60, k141_62_29, k141_141_65, k141_229_72, k141_127_65, k141_137_52, k141_38_37

Subsystem: Energy Production and Conversion